# Cardiolipin Biosynthesis CL(i-14:0/i-13:0/a-17:0/i-14:0) (SMP0062031, PW062983)

Organism: Homo sapiens
Category: Metabolite Pathway / Disease

## Summary
Cardiolipin (CL) is an important component of the inner mitochondrial membrane where it constitutes about 20% of the total lipid composition. It is essential for the optimal function of numerous enzymes that are involved in mitochondrial energy metabolism. (Wikipedia) Cardiolipin biosynthesis occurs mainly in the mitochondria, but there also exists an alternative synthesis route for CDP-diacylglycerol that takes place in the endoplasmic reticulum. This second route may supplement this pathway. All membrane-localized enzymes are coloured dark green in the image. First, dihydroxyacetone phosphate (or glycerone phosphate) from glycolysis is used by the cytosolic enzyme glycerol-3-phosphate dehydrogenase [NAD(+)] to synthesize sn-glycerol 3-phosphate. Second, the mitochondrial outer membrane enzyme glycerol-3-phosphate acyltransferase esterifies an acyl-group to the sn-1 position of sn-glycerol 3-phosphate to form 1-acyl-sn-glycerol 3-phosphate (lysophosphatidic acid or LPA). Third, the enzyme 1-acyl-sn-glycerol-3-phosphate acyltransferase converts LPA into phosphatidic acid (PA or 1,2-diacyl-sn-glycerol 3-phosphate) by esterifying an acyl-group to the sn-2 position of the glycerol backbone. PA is then transferred to the inner mitochondrial membrane to continue cardiolipin synthesis. Fourth, magnesium-dependent phosphatidate cytidylyltransferase catalyzes the conversion of PA into CDP-diacylglycerol. Fifth, CDP-diacylglycerol--glycerol-3-phosphate 3-phosphatidyltransferase synthesizes phosphatidylglycerophosphate (PGP). Sixth, phosphatidylglycerophosphatase and protein-tyrosine phosphatase dephosphorylates PGP to form phosphatidylglycerol (PG). Last, cardiolipin synthase catalyzes the synthesis of cardiolipin by transferring a phosphatidyl group from a second CDP-diacylglycerol to PG. It requires a divalent metal cation cofactor. Newly synthesized cardiolipins undergo remodeling, a process carried out by the enzyme tafazzin. A mutated tafazzin gene disrupts this post-synthetic remodeling and causes Barth syndrome (BTHS), an X-linked human disease (PMID: 16973164). BTHS patients seem to lack acyl specificity and consequently, many potential cardiolipin species can exist (PMID: 16226238).

## Reactions and transport
1. NADH + Dihydroxyacetone phosphate + Hydrogen Ion => NAD + Glycerol 3-phosphate; enzyme: Glycerol-3-phosphate dehydrogenase [NAD(+)], cytoplasmic (GPD1)
2. Isotetradecanoyl-CoA + Glycerol 3-phosphate => Coenzyme A + LPA(i-14:0/0:0); enzyme: Glycerol-3-phosphate acyltransferase 1, mitochondrial (GPAM)
3. LPA(i-14:0/0:0) + Isotridecanoyl-CoA => PA(i-14:0/i-13:0) + Coenzyme A; enzyme: 1-acyl-sn-glycerol-3-phosphate acyltransferase epsilon (AGPAT5)
4. PA(i-14:0/i-13:0) + Cytidine triphosphate => CDP-DG(i-14:0/i-13:0) + Pyrophosphate; enzyme: Phosphatidate cytidylyltransferase 2 (CDS2); EC 2.7.7.41
5. CDP-DG(i-14:0/i-13:0) + Glycerol 3-phosphate => Cytidine monophosphate + PGP(i-14:0/i-13:0); enzyme: CDP-diacylglycerol--glycerol-3-phosphate 3-phosphatidyltransferase, mitochondrial (PGS1); EC 2.7.8.5
6. Water + PGP(i-14:0/i-13:0) => PG(i-14:0/i-13:0) + Phosphate; enzyme: Phosphatidylglycerophosphatase and protein-tyrosine phosphatase 1 (PTPMT1)
7. CDP-DG(a-17:0/i-14:0) + PG(i-14:0/i-13:0) => Cytidine monophosphate + CL(i-14:0/i-13:0/a-17:0/i-14:0); enzyme: Cardiolipin synthase (CRLS1)

## Linked pathways
Glycolysis via Dihydroxyacetone phosphate

## Proteins
Phosphatidate cytidylyltransferase 2 (CDS2, O95674); Cardiolipin synthase (CRLS1, Q9UJA2); CDP-diacylglycerol--glycerol-3-phosphate 3-phosphatidyltransferase, mitochondrial (PGS1, Q32NB8); Glycerol-3-phosphate acyltransferase 1, mitochondrial (GPAM, Q9HCL2); Glycerol-3-phosphate dehydrogenase [NAD(+)], cytoplasmic (GPD1, P21695); Phosphatidylglycerophosphatase and protein-tyrosine phosphatase 1 (PTPMT1, Q8WUK0); 1-acyl-sn-glycerol-3-phosphate acyltransferase epsilon (AGPAT5, Q9NUQ2)

## Metabolites
CDP-DG(a-17:0/i-14:0); CDP-DG(i-14:0/i-13:0); CL(i-14:0/i-13:0/a-17:0/i-14:0); Coenzyme A; Cytidine monophosphate; Cytidine triphosphate; Dihydroxyacetone phosphate; Glycerol 3-phosphate; Hydrogen Ion; Isotetradecanoyl-CoA; Isotridecanoyl-CoA; LPA(i-14:0/0:0); NAD; NADH; PA(i-14:0/i-13:0); PG(i-14:0/i-13:0); PGP(i-14:0/i-13:0); Phosphate; Pyrophosphate; Water

## References
PMID 16678169, PMID 21173190, PMID 22409430, PMID 18238778, PMID 16460752, PMID 24549054, PMID 7772607, PMID 14702039, PMID 17974005